One subsystem of KBase model GCF_000172635.2, a genome-scale metabolic model of Alteromonas macleodii ATCC 27126: 13 reactions and 15 genes.
The model file names no subsystems; reactions are grouped by the subsystem or pathway that their identifiers have in BiGG, VMH, KEGG or MetaCyc, so a group may be only a fragment of its pathway.

1. N-Acetyl-D-glucosamine-6-phosphate amidohydrolase, EC 3.5.1.25
   H2O + N-Acetyl-D-glucosamine 6-phosphate <=> Acetate + D-Glucosamine phosphate  (cytosol)
   Genes: MASE_RS19455 and MASE_RS13810
   KEGG R02059

2. D-glucosamine-6-phosphate aminohydrolase (ketol isomerizing), EC 3.5.99.6
   H2O + D-Glucosamine phosphate => NH3 + D-fructose-6-phosphate  (cytosol)
   Genes: MASE_RS13815
   KEGG R00765

3. D-Glucosamine 1-phosphate 1,6-phosphomutase, EC 5.4.2.10
   D-Glucosamine1-phosphate <=> D-Glucosamine phosphate  (cytosol)
   Genes: MASE_RS08700
   KEGG R02060

4. UDP-N-acetylmuramate:NADP+ oxidoreductase, EC 1.1.1.158, 1.3.1.98
   NADP + UDP-MurNAc <=> NADPH + H+ + UDP-N-acetylglucosamine enolpyruvate  (cytosol)
   Genes: MASE_RS16460
   KEGG R03192

5. Phosphoenolpyruvate:UDP-N-acetyl-D-glucosamine 1-carboxyvinyl-transferase, EC 2.5.1.7
   UDP-N-acetylglucosamine + Phosphoenolpyruvate <=> Phosphate + UDP-N-acetylglucosamine enolpyruvate  (cytosol)
   Genes: MASE_RS03400
   KEGG R00660

6. chitobiose N-acetylglucosaminohydrolase, EC 3.2.1.52
   H2O + Chitobiose => 2 N-Acetyl-D-glucosamine  (cytosol)
   Genes: MASE_RS02155 and MASE_RS13825
   KEGG R00022

7. Acetyl-CoA:D-glucosamine-1-phosphate N-acetyltransferase, EC 2.3.1.157
   Acetyl-CoA + D-Glucosamine1-phosphate => CoA + H+ + N-Acetyl-D-glucosamine1-phosphate  (cytosol)
   Genes: MASE_RS18540
   KEGG R05332

8. UTP:N-acetyl-alpha-D-glucosamine-1-phosphate uridylyltransferase, EC 2.7.7.23
   UTP + N-Acetyl-D-glucosamine1-phosphate <=> PPi + UDP-N-acetylglucosamine  (cytosol)
   Genes: MASE_RS18540
   KEGG R00416

9. UDP-N-acetyl-D-glucosamine 2-epimerase, EC 3.2.1.183, 5.1.3.14
   H2O + UDP-N-acetylglucosamine => UDP + N-Acetyl-D-mannosamine  (cytosol)
   Genes: MASE_RS13110
   KEGG R00414

10. phosphoenolpyruvate:N-acetyl-D-mannosamine C-(1-carboxyvinyl)transferase (phosphate-hydrolysing, 2-carboxy-2-oxoethyl-forming), EC 2.5.1.56, 4.1.3.19
   H2O + Phosphoenolpyruvate + N-Acetyl-D-mannosamine => Phosphate + Neu5Ac  (cytosol)
   Genes: MASE_RS04755
   KEGG R01804

11. CTP:N-acetylneuraminate cytidylyltransferase, EC 2.7.7.43
   CTP + Neu5Ac => PPi + H+ + CMP-N-acetylneuraminate  (cytosol)
   Genes: MASE_RS04760 and MASE_RS04765
   KEGG R01117

12. UDP-N-acetyl-D-glucosamine 4-epimerase, EC 5.1.3.2, 5.1.3.7
   UDP-N-acetylglucosamine <=> UDP-N-acetyl-D-galactosamine  (cytosol)
   Genes: MASE_RS00025 and MASE_RS04240
   KEGG R00418

13. UDP-N-acetyl-D-glucosamine 2-epimerase, EC 5.1.3.14
   UDP-N-acetylglucosamine <=> UDP-N-acetyl-D-mannosamine  (cytosol)
   Genes: MASE_RS13110
   KEGG R00420

Genes: MASE_RS04760, MASE_RS04765, MASE_RS13110, MASE_RS00025, MASE_RS04240, MASE_RS19455, MASE_RS13810, MASE_RS04755, MASE_RS13815, MASE_RS16460, MASE_RS03400, MASE_RS02155, MASE_RS13825, MASE_RS18540, MASE_RS08700

Subsystem: Amino sugar and nucleotide sugar metabolism